Thiamine metabolism in Saccharomyces cerevisiae S288C
Subsystem of The Consensus Genome-Scale Metabolic Model of Yeast (hongzhonglu/digital_cell_course), a genome-scale metabolic model of Saccharomyces cerevisiae S288C. It holds 9 reactions and 6 genes.

reaction | equation | compartment | EC | gene rule | PMID
r_1603: 4-amino-5-hydroxymethyl-2-methylpyrimidine synthetase | 5'-phosphoribosyl-5-aminoimidazole -> 4-amino-5-hydroxymethyl-2-methylpyrimidine + glycolaldehyde + H+ + phosphate | cytoplasm | - | THI5 | -
r_0561: hydroxymethylpyrimidine kinase (ATP) | 4-amino-5-hydroxymethyl-2-methylpyrimidine + ATP -> 4-amino-2-methyl-5-phosphomethylpyrimidine + ADP + H+ | cytoplasm | 2.7.1.49, 2.7.4.7 | THI20 or THI21 or THI22 | -
r_0903: phosphomethylpyrimidine kinase | 4-amino-2-methyl-5-phosphomethylpyrimidine + ATP -> 4-amino-2-methyl-5-diphosphomethylpyrimidine + ADP | cytoplasm | 2.7.1.49, 2.7.4.7 | THI20 or THI21 or THI22 | 10383756
r_1036: thiamine-phosphate diphosphorylase | 4-amino-2-methyl-5-diphosphomethylpyrimidine + 4-methyl-5-(2-phosphonooxyethyl)thiazole + H+ -> diphosphate + TMP | cytoplasm | 2.5.1.3, 2.7.1.50 | THI6 | -
r_2064: thiamin phosphatase | H2O + TMP -> phosphate + thiamine | cytoplasm | - | DIA3 | -
r_2065: thiaminase | H2O + thiamine -> 4-amino-5-hydroxymethyl-2-methylpyrimidine + 5-(2-hydroxyethyl)-4-methylthiazole + H+ | cytoplasm | - | - | -
r_2069: thiamine-phosphate kinase | ATP + TMP -> ADP + TDP | cytoplasm | - | - | -
r_2070: thiazole phosphate synthesis (ribose 5-phosphate) | H+ + L-cysteine + L-glycine + O-acetyl-L-homoserine + ribose-5-phosphate -> 4-methyl-5-(2-phosphonooxyethyl)thiazole + acetate + ammonium + CO2 + gamma-aminobutyrate + 3 H2O + pyruvate | cytoplasm | - | - | -
r_2071: thiazole phosphate synthesis (xylulose 5-phosphate) | D-xylulose 5-phosphate + H+ + L-cysteine + L-glycine + O-acetyl-L-homoserine -> 4-methyl-5-(2-phosphonooxyethyl)thiazole + acetate + ammonium + CO2 + gamma-aminobutyrate + 3 H2O + pyruvate | cytoplasm | - | - | -